Pyruvate Metabolism in Escherichia coli str. K-12 substr. MG1655
Subsystem of OptFlux repository model iJO1366, a genome-scale metabolic model of Escherichia coli str. K-12 substr. MG1655. It holds 10 reactions and 39 genes.

- Acetate + ATP <-> Acetyl phosphate + ADP in the cytoplasm. acetate kinase (EC 2.7.2.1), encoded by tdcD [b3115] or ackA [b2296] or purT [b1849].
- Acetyl-CoA + Phosphate <-> Acetyl phosphate + CoA in the cytoplasm. phosphotransacetylase (EC 2.3.1.8), encoded by pta [b2297] or eutD [b2458].
- Acetate + ATP + CoA -> Acetyl-CoA + AMP + Diphosphate in the cytoplasm. acetyl-CoA synthetase (EC 6.2.1.1), encoded by acs [b4069].
- Acetaldehyde + CoA + NAD+ <-> Acetyl-CoA + H+ + NADH in the cytoplasm. acetaldehyde dehydrogenase (acetylating) (EC 1.2.1.10), encoded by mhpF [b0351] or adhE [b1241].
- CoA + 2 flavodoxin semi oxidized + Pyruvate <-> Acetyl-CoA + CO2 + 2 Flavodoxin reduced + H+ in the cytoplasm. pyruvate synthase (EC 1.2.7.1), encoded by (fldA [b0684] and ydbK [b1378]) or (fldB [b2895] and ydbK [b1378]).
- Ethanol + NAD+ <-> Acetaldehyde + H+ + NADH in the cytoplasm. alcohol dehydrogenase (ethanol) (EC 1.1.1.1), encoded by adhP [b1478] or adhE [b1241] or frmA [b0356].
- D-Lactate + NAD+ <-> H+ + NADH + Pyruvate in the cytoplasm. D-lactate dehydrogenase (EC 1.1.1.28), encoded by dld [b2133] or ldhA [b1380].
- CoA + Pyruvate -> Acetyl-CoA + Formate in the cytoplasm. pyruvate formate lyase (EC 2.3.1.54), encoded by (pflA [b0902] and pflB [b0903]) or (pflA [b0902] and tdcE [b3114]) or (pflD [b3951] and pflC [b3952]) or ((pflA [b0902] and pflB [b0903]) and grcA [b2579]).
- Formate + H+ -> CO2 + H2 in the cytoplasm. Formate-hydrogen lyase, encoded by (fdhF [b4079] and (hyfA [b2481] and hyfB [b2482] and hyfC [b2483] and hyfD [b2484] and hyfE [b2485] and hyfF [b2486] and hyfG [b2487] and hyfH [b2488] and hyfI [b2489] and hyfJ [b2490])) or (fdhF [b4079] and (hycG [b2719] and hycF [b2720] and hycE [b2721] and hycD [b2722] and hycC [b2723] and hycB [b2724])). Closed in the default model.
- H+ + Oxaloacetate -> CO2 + Pyruvate in the cytoplasm. oxaloacetate decarboxylase (EC 4.1.1.3), encoded by eda [b1850].